Cofactor and Prosthetic Group Biosynthesis in an organism or community that the file does not name
Subsystem of bin11.fa_assembly.RAST.mdl (vicru93/Community-scale-metabolic-modelling-in-AD), a genome-scale metabolic model of an organism or community that the file does not name. It holds 5 reactions.
The model file names no subsystems; reactions are grouped by the subsystem or pathway that their identifiers have in BiGG, VMH, KEGG or MetaCyc, so a group may be only a fragment of its pathway.

1. O-Succinylbenzoyl-CoA 1,4-dihydroxy-2-naphthoate-lyase (rxn02898_c0), EC 4.1.3.36
   Succinylbenzoyl-CoA → CoA + 1-4-Dihydroxy-2-naphthoate  (cytosol)

2. 2-octaprenyl-6-methoxyphenol hydroxylase (anaerobic) (rxn09043_c0)
   2-Octaprenyl-6-methoxyphenol + 3 H2O + 2 ATP + NAD → 2-Octaprenyl-6-methoxy-1,4-benzoquinol + NADH + 2 ADP + 2 Phosphate + 3 H+  (cytosol)

3. protoporphyrinogen oxidase (anaerobic) (rxn09180_c0), EC 1.3.3.4
   ProtoporphyrinogenIX + 3 Fumarate → 3 Succinate + Protoporphyrin  (cytosol)

4. 2-Octaprenyl-3-methyl-6-methoxy-1,4-benzoquinol hydroxylase (anaerobic) (rxn09041_c0)
   2-Octaprenyl3-methyl-6-methoxy- 1,4-benzoquinol + 3 H2O + 2 ATP + NAD → NADH + 2 ADP + 2 Phosphate + 3 H+ + 2-Octaprenyl-3-methyl-5-hydroxy-6-methoxy-1,4-benzoquinol  (cytosol)

5. 2-Octaprenylphenol hydroxylase (anaerobic) (rxn09045_c0)
   2-Octaprenylphenol + 3 H2O + 2 ATP + NAD → 2-Octaprenyl-6-hydroxyphenol + NADH + 2 ADP + 2 Phosphate + 3 H+  (cytosol)